One subsystem of Generated from BioCyc Pathway/Genome Database (bernardnguyen/RetSynth), a genome-scale metabolic model of an organism or community that the file does not name: 4 reactions and 5 genes.

- a 1,2-diacyl-3-O-(beta-D-galactopyranosyl)-sn-glycerol + a trigalactosyldiacylglycerol -> a tetragalactosyldiacylglycerol + a 1,2-diacyl-sn-glycerol in the CCO-CYTOSOL. RXN-16635 (EC 2.4.1.184), encoded by AT3G06510.2.
- UDP-alpha-D-galactose + a 1,2-diacyl-sn-glycerol -> a 1,2-diacyl-3-O-(beta-D-galactopyranosyl)-sn-glycerol + UDP + H+ in the CCO-CYTOSOL. 2.4.1.46-RXN, encoded by (G-14491) or (AT2G11810) or (AT5G20410) or (AT4G31780).
- 2 a 1,2-diacyl-3-O-(beta-D-galactopyranosyl)-sn-glycerol -> a 1,2-diacyl-3-O-[beta-D-galactosyl-(1->6)-beta-D-galactosyl]-sn-glycerol + a 1,2-diacyl-sn-glycerol in the CCO-CYTOSOL. Galactolipid galactosyltransferase (EC 2.4.1.184), encoded by AT3G06510.2.
- a 1,2-diacyl-3-O-(beta-D-galactopyranosyl)-sn-glycerol + a 1,2-diacyl-3-O-[beta-D-galactosyl-(1->6)-beta-D-galactosyl]-sn-glycerol -> a trigalactosyldiacylglycerol + a 1,2-diacyl-sn-glycerol in the CCO-CYTOSOL. beta,beta digalactosyldiacylglycerol galactosyltransferase (EC 2.4.1.184), encoded by AT3G06510.2.

Subsystem: galactolipid biosynthesis I